ArabidopsisCoreModel (SysBioInra/RBApy): gluconeogenesis, glycolysis
Organism: Arabidopsis thaliana
4 reactions and 12 genes.

reaction | equation | compartment | EC | gene rule | PMID
Enol_c: Enolase | H2O, water + Phosphoenolpyruvate ⇌ 2-Phosphoglycerate | cytosol | 4.2.1.11 | 2*(ENOC or LOS2) | -
PGAM_c: PGA mutase | 2-Phosphoglycerate ⇌ 3-Phosphoglycerate | cytosol | 5.4.2.1 | AT5G04120 or AT3G50520 or iPGAM1 or iPGAM2 | -
PGAK_c: PGA kinase | Adenosine triphosphate + 3-Phosphoglycerate ⇌ Adenosine diphosphate + 3-Phospho-D-glyceroyl phosphate | cytosol | 2.7.2.3 | PGK1 or PGK | -
GAPDH2_c: GAP dehydrogenase | Orthophosphate + Glyceraldehyde 3-phosphate + Nicotinamide adenine dinucleotide ⇌ Nicotinamide adenine dinucleotide - reduced + 3-Phospho-D-glyceroyl phosphate | cytosol | 1.2.1.12 | 4*(GAPC1 or GAPC2) | -

Genes: 2*, ENOC, LOS2, AT5G04120, AT3G50520, iPGAM1, iPGAM2, PGK1, PGK, 4*, GAPC1, GAPC2